One subsystem of CC (cumbof/muODE), a genome-scale metabolic model of an organism or community that the file does not name: 4 reactions and 1 gene.

1. alpha-ribazole 5-phosphate phosphatase, EC 3.1.3.73
   H2O + alpha-Ribazole 5'-phosphate → Phosphate + alpha-Ribazole  (cytosol)

2. Adenosylcobalamin 5'-phosphate synthase, EC 2.7.8.26
   alpha-Ribazole + Adenosylcobinamide-GDP ⇌ H+ + GMP + Calomide  (cytosol)
   Genes: CP102277_1_936

3. adenosylcobinamide-GDP ribazoletransferase, EC 2.7.8.26
   Adenosylcobinamide-GDP + N1-(5-Phospho-alpha-D-ribosyl)-5-hydroxybenzimidazole → H+ + GMP + Coalpha-[alpha-(5-hydroxybenzimidazolyl)]-Cobeta-adenosylcobamide 5'-phosphate  (cytosol)
   Genes: CP102277_1_936

4. adenosylcobalamin/?-ribazole phosphatase, EC 3.1.3.73
   H2O + Coalpha-[alpha-(5-hydroxybenzimidazolyl)]-Cobeta-adenosylcobamide 5'-phosphate → Phosphate + Coalpha-[alpha-(5-hydroxybenzimidazolyl)]-Cobeta-adenosylcobamide  (cytosol)

Subsystem: 4-methylphenyl adenosylcobamide biosynthesis from adenosylcobinamide-GDP